Cardiolipin Biosynthesis CL(15:0/16:0/18:2(9Z,12Z)/22:1(13Z)) (SMP0097831, PW098854)

Organism: Drosophila melanogaster
Category: Metabolite Pathway / Metabolic

Description
Cardiolipin (CL) is an important component of the inner mitochondrial membrane where it constitutes about 20% of the total lipid composition. It is essential for the optimal function of numerous enzymes that are involved in mitochondrial energy metabolism (Wikipedia). Cardiolipin biosynthesis occurs mainly in the mitochondria, but there also exists an alternative synthesis route for CDP-diacylglycerol that takes place in the endoplasmic reticulum. This second route may supplement this pathway. All membrane-localized enzymes are coloured dark green in the image. First, dihydroxyacetone phosphate (or glycerone phosphate) from glycolysis is used by the cytosolic enzyme glycerol-3-phosphate dehydrogenase [NAD(+)] to synthesize sn-glycerol 3-phosphate. Second, the mitochondrial outer membrane enzyme glycerol-3-phosphate acyltransferase esterifies an acyl-group to the sn-1 position of sn-glycerol 3-phosphate to form 1-acyl-sn-glycerol 3-phosphate (lysophosphatidic acid or LPA). Third, the enzyme 1-acyl-sn-glycerol-3-phosphate acyltransferase converts LPA into phosphatidic acid (PA or 1,2-diacyl-sn-glycerol 3-phosphate) by esterifying an acyl-group to the sn-2 position of the glycerol backbone. PA is then transferred to the inner mitochondrial membrane to continue cardiolipin synthesis. Fourth, magnesium-dependent phosphatidate cytidylyltransferase catalyzes the conversion of PA into CDP-diacylglycerol. Fifth, CDP-diacylglycerol--glycerol-3-phosphate 3-phosphatidyltransferase synthesizes phosphatidylglycerophosphate (PGP). Sixth, phosphatidylglycerophosphatase and protein-tyrosine phosphatase dephosphorylates PGP to form phosphatidylglycerol (PG). Last, cardiolipin synthase catalyzes the synthesis of cardiolipin by transferring a phosphatidyl group from a second CDP-diacylglycerol to PG. It requires a divalent metal cation cofactor.

Reactions and transport
1. NADH + Dihydroxyacetone phosphate + Hydrogen Ion => NAD + Glycerol 3-phosphate; catalyst: Glycerol-3-phosphate dehydrogenase [NAD(+)], cytoplasmic (Gpdh)
2. Pentadecanoyl-CoA + Glycerol 3-phosphate => Coenzyme A + LPA(15:0/0:0); catalyst: BcDNA.GH07066 (mino)
3. Palmityl-CoA + LPA(15:0/0:0) => Coenzyme A + PA(15:0/16:0); catalyst: 1-acyl-sn-glycerol-3-phosphate acyltransferase (Agpat1)
4. Transport: PA(15:0/16:0) [Mitochondrial Outer Membrane] => PA(15:0/16:0) [Mitochondrial Inner Membrane]
5. Cytidine triphosphate + PA(15:0/16:0) => CDP-DG(15:0/16:0) + Pyrophosphate; catalyst: Phosphatidate cytidylyltransferase (CdsA-RA); EC 2.7.7.41
6. CDP-DG(15:0/16:0) + Glycerol 3-phosphate => Cytidine monophosphate + PGP(15:0/16:0); catalyst: CDP-diacylglycerol--glycerol-3-phosphate 3-phosphatidyltransferase (PL D); EC 2.7.8.5
7. PGP(15:0/16:0) + Water => PG(15:0/16:0) + Phosphate; catalyst: Phosphatidylglycerophosphatase and protein-tyrosine phosphatase 1 (PTPMT1)
8. PG(15:0/16:0) + CDP-DG(18:2(9Z,12Z)/22:1(13Z)) => Cytidine monophosphate + CL(15:0/16:0/18:2(9Z,12Z)/22:1(13Z)); catalyst: Probable cardiolipin synthase (CMP-forming) (CLS)

Linked pathways
Glycolysis via Dihydroxyacetone phosphate

Proteins
Phosphatidate cytidylyltransferase (CdsA-RA, B6IDT4); BcDNA.GH07066 (mino, Q9Y137); 1-acyl-sn-glycerol-3-phosphate acyltransferase (Agpat1, Q9VYJ4); Glycerol-3-phosphate dehydrogenase [NAD(+)], cytoplasmic (Gpdh, Q9VML0); CDP-diacylglycerol--glycerol-3-phosphate 3-phosphatidyltransferase (PL D, Q9VE36); Phosphatidylglycerophosphatase and protein-tyrosine phosphatase 1 (PTPMT1, Q9VCI6); Probable cardiolipin synthase (CMP-forming) (CLS, Q9VBN4)

Metabolites
CDP-DG(15:0/16:0); CDP-DG(18:2(9Z,12Z)/22:1(13Z)); CL(15:0/16:0/18:2(9Z,12Z)/22:1(13Z)); Coenzyme A; Cytidine monophosphate; Cytidine triphosphate; Dihydroxyacetone phosphate; Glycerol 3-phosphate; Hydrogen Ion; LPA(15:0/0:0); NAD; NADH; PA(15:0/16:0); PG(15:0/16:0); PGP(15:0/16:0); Palmityl-CoA; Pentadecanoyl-CoA; Phosphate; Pyrophosphate; Water

References
PMID 21676256, PMID 22409430, PMID 21985965, PMID 10731132, PMID 12537568, PMID 12537572